AGORA2 Salmonella enterica subsp enterica serovar Agona str 32 A 00: Methionine and cysteine metabolism
Organism: Salmonella enterica subsp enterica serovar Agona str 32 A 00
29 reactions and 38 genes.

1. Methyltransferase (5MTHCYST), EC 2.1.1.-
   5 Methyltetrahydropteroyltri L glutamate + S-Adenosyl-L-homocysteine + H+ ⇌ S-Adenosyl-L-methionine + Tetrahydropteroyltri L glutamate  (cytosol)
   Genes: SA32_RS21805 or WP_000154181.1

2. S-adenosyl-L-methionine:S-adenosyl-L-methionine 3-amino-3-carboxypropyltransferase (AMTH3A3CPT)
   3 S-Adenosyl-L-methionine ⇌ 3 5-Methylthioadenosine + 4 H+ + Nicotianamine  (cytosol)
   Genes: SA32_RS24920 or WP_001537831.1

3. Adenosylhomocysteinase (AHC), EC 3.3.1.1
   S-Adenosyl-L-homocysteine + H2O ⇌ Adenosine + L-homocysteine  (cytosol)
   Genes: WP_001007164.1

4. Cystathionine Beta-Synthase (CYSTS), EC 4.2.1.22
   L-homocysteine + L-serine → L-cystathionine + H2O  (cytosol)
   Genes: 1265646.3.3943_5.peg or 1265646.3.3954_5.peg

5. cystathionine b-lyase (CYSTL), EC 4.4.1.8
   L-cystathionine + H2O → L-homocysteine + Ammonium + Pyruvate  (cytosol)
   Genes: WP_000130270.1 or SA32_RS24315

6. Methionine Synthase (METS), EC 2.1.1.13
   5-Methyltetrahydrofolate + L-homocysteine → H+ + L-methionine + 5,6,7,8-Tetrahydrofolate  (cytosol)
   Genes: 1265646.3.2629.peg

7. Methionine Adenosyltransferase (METAT), EC 2.5.1.6
   ATP + H2O + L-methionine → S-Adenosyl-L-methionine + phosphate + Diphosphate  (cytosol)
   Genes: SA32_RS07725

8. methionine g lyase (METGL), EC 4.4.1.11
   H2O + L-methionine → 2-Oxobutanoate + Methanethiol + Ammonium  (cytosol)
   Genes: SA32_RS10920

9. O-succinylhomoserine lyase (elimination), reversible (SHSL4r), EC 4.2.99.9
   H2O + O-Succinyl-L-homoserine ⇌ 2-Oxobutanoate + H+ + Ammonium + Succinate  (cytosol)
   Genes: WP_000197213.1 or SA32_RS18505

10. O-succinylhomoserine lyase reversible (SHSL1r), EC 4.2.99.9
   L-cysteine + O-Succinyl-L-homoserine ⇌ L-cystathionine + H+ + Succinate  (cytosol)
   Genes: WP_000197213.1 or SA32_RS18505

11. L-methionine methanethiol-lyase (METML)
   L-methionine ⇌ 2-Aminobut-2-enoate + Methanethiol  (cytosol)
   Genes: SA32_RS10920

12. L-methionine-S-oxide reductase, reversible (METSOXR1r), EC 1.8.4.13, 1.8.4.14
   L-Methionine Sulfoxide + Reduced thioredoxin ⇌ H2O + L-methionine + Oxidized thioredoxin  (cytosol)
   Genes: SA32_RS22525

13. cysteine synthase (Thiosulfate) (CYSS3r), EC 2.5.1.47
   O-Acetyl-L-serine + Reduced thioredoxin + thiosulfate(2-) ⇌ Acetate + L-cysteine + H+ + Sulfite + Oxidized thioredoxin  (cytosol)
   Genes: SA32_RS24920 or WP_001537831.1

14. Cysteine Desulfhydrase (CYSDS), EC 4.4.1.1
   L-cysteine + H2O → Hydrogen sulfide + Ammonium + Pyruvate  (cytosol)
   Genes: SA32_RS24315 or WP_000130270.1

15. cysteine synthase (CYSS), EC 2.5.1.47
   O-Acetyl-L-serine + Hydrogen sulfide → Acetate + L-cysteine + H+  (cytosol)
   Genes: 1265646.3.3943_5.peg or 1265646.3.3954_5.peg

16. Cysteine Transaminase (CYSTA), EC 2.6.1.1, 2.6.1.3
   2-Oxoglutarate + L-cysteine ⇌ L-glutamate + 3-mercaptopyruvate  (cytosol)
   Genes: WP_000612080.1

17. 2-keto-4-methylthiobutyrate transamination (UNK3), EC 2.6.1.5, 2.6.1.57
   2-keto-4-methylthiobutyrate + L-glutamate → 2-Oxoglutarate + L-methionine  (cytosol)
   Genes: SA32_RS28590

18. 3-Mercaptopyruvate:Cyanide Sulfurtransferase (HMR_6515), EC 2.8.1.2
   3-mercaptopyruvate + Sulfite → Pyruvate + thiosulfate(2-)  (cytosol)
   Genes: SA32_RS25185 or WP_000090724.1

19. 3-sulfolactate bisulfite-lyase (SLBSL)
   3-Sulfolactate ⇌ H+ + Pyruvate + Sulfite  (cytosol)
   Genes: WP_001237787.1 or SA32_RS08655

20. 3-Mercaptolactate:NAD+ Oxidoreductase (MCLOR), EC 1.1.1.27
   3-Mercaptolactate + NAD+ ⇌ H+ + 3-mercaptopyruvate + NADH  (cytosol)
   Genes: SA32_RS26915

21. 3-Mercaptopyruvate Sulfurtransferase (MCPST), EC 2.8.1.2
   hydrogen cyanide + 3-mercaptopyruvate → H+ + Pyruvate + thiocyanate  (cytosol)
   Genes: SA32_RS25185 or WP_000090724.1

22. O-Acetyl-L-homoserine succinate-lyase (adding cysteine) (METB1), EC 2.5.1.48
   O-Acetyl-L-homoserine + L-cysteine → Acetate + L-cystathionine + H+  (cytosol)
   Genes: 1265646.3.2509.peg

23. 5 methyltetrahydropteroyltriglutamate homocysteine S methyltransferase (MTHPTGHM), EC 2.1.1.14
   5 Methyltetrahydropteroyltri L glutamate + L-homocysteine → L-methionine + Tetrahydropteroyltri L glutamate  (cytosol)
   Genes: 1265646.3.3260_18.peg

24. S-adenosylhomocysteine nucleosidase reversible (AHCYSNS_r), EC 3.2.2.9
   S-Adenosyl-L-homocysteine + H2O ⇌ Adenine + S-Ribosyl-L-homocysteine  (cytosol)
   Genes: SA32_RS27135 and SA32_RS27135

25. S-ribosylhomocysteine cleavage enzyme (RHCCE), EC 4.4.1.21
   S-Ribosyl-L-homocysteine → 4,5-dihydroxy-2,3-pentanedione + L-homocysteine  (cytosol)
   Genes: SA32_RS08930 or WP_001130195.1

26. homoserine O-succinyltransferase (HSST), EC 2.3.1.46
   L-homoserine + Succinyl-CoA → CoA + O-Succinyl-L-homoserine  (cytosol)
   Genes: 1265646.3.2636.peg

27. RE3009C
   Phosphoadenosine phosphosulfate + Reduced thioredoxin → 2 H+ + adenosine 3,5-bismonophosphate(4-) + Sulfite + Oxidized thioredoxin  (cytosol)
   Genes: (SA32_RS17565 and unknown gene) or (WP_024139570.1 or WP_031602644.1)

28. Serine acetyltransferase (EC 2.3.1.30) (SERATi)
   Acetyl-CoA + L-serine → O-Acetyl-L-serine + CoA  (cytosol)
   Genes: 1265646.3.2617_1.peg or 1265646.3.4374_1.peg

29. L-Serine Ammonia-Lyase Ec:4.3.1.17 (r0060)
   L-serine → Ammonium + Pyruvate  (cytosol)
   Genes: WP_000622082.1 or ((SA32_RS11475 or SA32_RS23450 or SA32_RS17725 or SA32_RS25485) and (SA32_RS11475 or SA32_RS23450 or SA32_RS17725 or SA32_RS25485))